Path2Models BMID000000140460: Steroid degradation
Organism: Mycobacterium abscessus (strain ATCC 19977 / DSM 44196)
10 reactions and 20 genes.
The model assigns no subsystems; reactions are grouped by the KEGG pathway of their KEGG reaction, so a group may be only a fragment of its pathway. Arrows are two-way because the pipeline did not curate directions.

1. cholest-4-en-3-one,NADH:oxygen oxidoreductase (26-hydroxylating) (MNXR19061_i), EC 1.14.13.141
   H2O + 3-oxocholest-4-en-26-ol + NAD(+) <-> H(+) + NADH(2-) + dioxygen + cholest-4-en-3-one  (intracellular)
   Genes: MAB_RS03255 [MAB_0613] or MetaCyc_GJTG_618_MONOMER
   KEGG R09859

2. Cholesterol:oxygen oxidoreductase (MNXR6103_i), EC 1.1.3.6
   cholesterol + dioxygen <-> hydrogen peroxide + cholest-4-en-3-one  (intracellular)
   Genes: MAB_RS18850 [MAB_3719c] or MetaCyc_GJTG_1236_MONOMER or MetaCyc_GJTG_3735_MONOMER
   KEGG R01459

3. androsta-1,4-diene-3,17-dione,NADH:oxygen oxidoreductase (9alpha-hydroxylating) (MNXR19062_i), EC 1.14.13.142
   H2O + 9alpha-hydroxyandrosta-1,4-diene-3,17-dione + NAD(+) <-> H(+) + NADH(2-) + androsta-1,4-diene-3,17-dione + dioxygen  (intracellular)
   Genes: MAB_RS00550 [MAB_0080c] or MAB_RS03105 [MAB_0583c] or MAB_RS21155 [MAB_4173] or MetaCyc_GJTG_3643_MONOMER
   KEGG R09860

4. androstenedione:acceptor Delta1-oxidoreductase (MNXR58216_i), EC 1.3.99.4
   androstenedione + an oxidized electron acceptor <-> AH2 + androsta-1,4-diene-3,17-dione  (intracellular)
   Genes: kstD [MAB_0622c] or MetaCyc_GJTG_81_MONOMER or MetaCyc_GJTG_627_MONOMER
   KEGG R09884

5. 3-Oxo-5alpha-steroid:(acceptor) delta4-oxidoreductase (MNXR59290_i), EC 1.3.99.5
   5alpha-androstane-3,17-dione + an oxidized electron acceptor <-> androstenedione + AH2  (intracellular)
   Genes: MAB_RS03305 [MAB_0623]
   KEGG R01834

6. 5-androstene-3,17-dione delta5-delta4-isomerase (MNXR9757_i), EC 5.3.3.1
   androstenedione <-> 5-androstene-3,17-dione  (intracellular)
   Genes: MAB_RS06275 [MAB_1206]
   KEGG R09955

7. 3-hydroxy-9,10-secoandrosta-1,3,5(10)-triene-9,17-dione,FMNH2:oxygen oxidoreductase (MNXR61233_i), EC 1.14.14.12
   H(+) + H2O + 3,4-dihydroxy-9,10-secoandrosta-1,3,5(10)-triene-9,17-dione + flavin mononucleotide <-> FMNH2 + dioxygen + 3-hydroxy-9,10-secoandrosta-1,3,5(10)-triene-9,17-dione  (intracellular)
   Genes: hsaA [MAB_0584] or hsaB [MAB_0586] or MetaCyc_GJTG_589_MONOMER
   KEGG R09819

8. R09885 (MNXR19078_i)
   3-hydroxy-9,10-secoandrosta-1,3,5(10)-triene-9,17-dione <-> 9alpha-hydroxyandrosta-1,4-diene-3,17-dione  (intracellular)
   KEGG R09885

9. 3,4-Dihydroxy-9,10-secoandrosta-1,3,5(10)-triene-9,17-dione:oxygen 4,5-oxidoreductase (decyclizing) (MNXR56775_i), EC 1.13.11.25
   H(+) + 3-Hydroxy-5,9,17-trioxo-4,5:9,10-disecoandrosta-1(10),2-dien-4-oate <-> 3,4-dihydroxy-9,10-secoandrosta-1,3,5(10)-triene-9,17-dione + dioxygen  (intracellular)
   Genes: hsaC [MAB_0585] or MetaCyc_GJTG_590_MONOMER
   KEGG R04597

10. 4,5:9,10-diseco-3-hydroxy-5,9,17-trioxoandrosta-1(10),2-diene-4-oate hydrolase ( (2Z,4Z)-2-hydroxyhexa-2,4-dienoate-forming) (MNXR61251_i), EC 3.7.1.17
   H2O + 3-Hydroxy-5,9,17-trioxo-4,5:9,10-disecoandrosta-1(10),2-dien-4-oate <-> H(+) + 2-Hydroxy-cis-hex-2,4-dienoate + 9,17-dioxo-1,2,3,4,10,19-hexanorandrostan-5-oate  (intracellular)
   Genes: MetaCyc_GJTG_4384_MONOMER
   KEGG R09883

Genes: MAB_RS18850, MetaCyc_GJTG_1236_MONOMER, MetaCyc_GJTG_3735_MONOMER, MAB_RS03255, MetaCyc_GJTG_618_MONOMER, hsaA, hsaB, MetaCyc_GJTG_589_MONOMER, hsaC, MetaCyc_GJTG_590_MONOMER, kstD, MetaCyc_GJTG_81_MONOMER, MetaCyc_GJTG_627_MONOMER, MAB_RS00550, MAB_RS03105, MAB_RS21155, MetaCyc_GJTG_3643_MONOMER, MAB_RS03305, MAB_RS06275, MetaCyc_GJTG_4384_MONOMER